Pathway: Porphyrin metabolism - Streptomyces sp. CB09001
KEGG pathway stcb00860
Organism: Streptomyces sp. CB09001
The steps and any description are KEGG's general ones. This genome's genes are matched to them by orthology.
Only part of this genome's gene assignments is listed here.
Class: Metabolism > Metabolism of cofactors and vitamins

Reactions
  Cobalt-sirohydrochlorin => Cobalt-factor III. Cobalt-sirohydrochlorin + S-Adenosyl-L-methionine <=> Cobalt-factor III + S-Adenosyl-L-homocysteine (R05808, EC 2.1.1.151). Catalysed by precorrin-2/cobalt-factor-2 C20-methyltransferase: cobI (C4J65_06115).
  Cobalt-factor III => Cobalt-precorrin 4. S-Adenosyl-L-methionine + Cobalt-factor III + Reduced acceptor <=> S-Adenosyl-L-homocysteine + Cobalt-precorrin 4 + Acceptor (R11580, EC 2.1.1.272). Catalysed by cobalt-precorrin 5A hydrolase / cobalt-factor III methyltransferase / precorrin-3B C17-methyltransferase: cobJ (C4J65_06135).
  Cobalt-precorrin 5A => Cobalt-precorrin 5B. Cobalt-precorrin 5A + H2O <=> Cobalt-precorrin 5B + Acetaldehyde (R07772, EC 3.7.1.12). Catalysed by cobalt-precorrin 5A hydrolase / cobalt-factor III methyltransferase / precorrin-3B C17-methyltransferase: cobJ.
  Precorrin 2 => Precorrin 3A. S-Adenosyl-L-methionine + Precorrin 2 <=> S-Adenosyl-L-homocysteine + Precorrin 3A + H+ (R03948, EC 2.1.1.130). Catalysed by precorrin-2/cobalt-factor-2 C20-methyltransferase: cobI.
  Precorrin 3B => Precorrin 4. S-Adenosyl-L-methionine + Precorrin 3B <=> S-Adenosyl-L-homocysteine + Precorrin 4 (R05180, EC 2.1.1.131). Catalysed by cobalt-precorrin 5A hydrolase / cobalt-factor III methyltransferase / precorrin-3B C17-methyltransferase: cobJ.
